Pathway: Acarbose and validamycin biosynthesis - Marinobacter nauticus VT8
KEGG pathway maq00525
Organism: Marinobacter nauticus VT8 (Prokaryotes > Bacteria > other Gammaproteobacteria > Marinobacter)
The steps and any description are KEGG's general ones. This genome's genes are matched to them by orthology.
Class: Metabolism > Biosynthesis of other secondary metabolites

[Reactions]
* D-Glucose 1-phosphate => dTDP-glucose. dTTP + D-Glucose 1-phosphate <=> Diphosphate + dTDP-glucose (R02328, EC 2.7.7.24). Catalysed by glucose-1-phosphate thymidylyltransferase: Maqu_2629.
* dTDP-glucose => dTDP-4-oxo-6-deoxy-D-glucose. dTDP-glucose <=> dTDP-4-oxo-6-deoxy-D-glucose + H2O (R06513, EC 4.2.1.46). Catalysed by dTDP-glucose 4,6-dehydratase: Maqu_2631.
